One subsystem of AGORA2 Lachnospira multipara MC2003, a genome-scale metabolic model of Lachnospira multipara MC2003, version 2.01: 4 reactions and 4 genes.
Reactions are grouped by the subsystem they have in other AGORA2 strains.

- Water + Stachyose <-> D-Galactose + Raffinose in the cytoplasm. a-galactosidase (stachyose) (EC 3.2.1.22), encoded by T520_RS0103615 or T520_RS0104365 or T520_RS0106475. MetaNetX MNXR35877.
- Water + Raffinose -> D-Galactose + Sucrose in the cytoplasm. Raffinose galactohydrolase (EC 3.2.1.22), encoded by T520_RS0103615 or T520_RS0104365 or T520_RS0106475. MetaNetX MNXR32322.
- Water + Raffinose -> D-Fructose + Melibiose in the cytoplasm. raffinose hydrolyzing enzyme (EC 3.2.1.26), encoded by T520_RS12440. MetaNetX MNXR84097.
- Water + Melibiose -> D-Galactose + D-glucose in the cytoplasm. a-galactosidase (melibiose) (EC 3.2.1.22), encoded by T520_RS0103615 or T520_RS0106475 or T520_RS0104365. MetaNetX MNXR93706.

Subsystem: Plant polysaccharide degradation